Aminosugar metabolism in Desulfovibrio desulfuricans subsp. desulfuricans DSM 642
Subsystem of AGORA 1.03 Desulfovibrio desulfuricans subsp. desulfuricans DSM 642, a genome-scale metabolic model of Desulfovibrio desulfuricans subsp. desulfuricans DSM 642. It holds 11 reactions and 12 genes.

1. Hexosaminidase (AHEXASE3), EC 3.2.1.52
   N,N-diacetylchitobiose + H2O ⇌ 2 N-acetyl-D-glucosamine  (cytosol)
   Genes: g.207114.CDS.1824

2. CDPglucose 4,6-hydro-lyase (CDPGHL)
   CDPglucose → CDP-4-dehydro-6-deoxy-D-glucose + H2O  (cytosol)
   Genes: g.207114.CDS.172

3. Glutamine-Fructose-6-Phosphate Transaminase (GF6PTA), EC 2.6.1.16
   D-Fructose 6-phosphate + L-glutamine → D-Glucosamine 6-phosphate + L-glutamate(1-)  (cytosol)
   Genes: g.207114.CDS.1583

4. UDP-N-Acetylglucosamine Diphosphorylase (UAGDP), EC 2.7.7.23
   N-Acetyl-D-glucosamine 1-phosphate + H+ + UTP → Diphosphate + UDP-N-acetyl-alpha-D-glucosamine(2-)  (cytosol)
   Genes: g.207114.CDS.141 and g.207114.CDS.141

5. UDP-N-acetylglucosamine 2-epimerase (UAG2E), EC 5.1.3.14
   UDP-N-acetyl-alpha-D-glucosamine(2-) ⇌ UDP-N-acetyl-D-mannosamine  (cytosol)
   Genes: g.207114.CDS.193

6. UDP-N-acetyl-D-glucosamine 2-epimerase (Hydrolysis) (UAG2EMA), EC 3.2.1.183, 5.1.3.14, 5.1.3.7
   H2O + UDP-N-acetyl-alpha-D-glucosamine(2-) ⇌ N-acetyl-D-mannosamine + H+ + UDP  (cytosol)
   Genes: g.207114.CDS.193

7. N-acetylneuraminate synthase (ACNAMS)
   N-acetyl-D-mannosamine + H2O + Phosphoenolpyruvate → N-acetylneuraminate + phosphate  (cytosol)
   Genes: g.207114.CDS.835

8. CMP Sialic Acid Synthase (CMPSAS)
   N-acetylneuraminate + CTP → CMP-N-acetyl-beta-neuraminate(2-) + Diphosphate  (cytosol)
   Genes: g.207114.CDS.1920

9. UDP-N-Acetylglucosamine 4-Epimerase (UAG4E), EC 5.1.3.2, 5.1.3.7
   UDP-N-acetyl-alpha-D-glucosamine(2-) ⇌ UDP-N-acetyl-D-galactosamine(2-)  (cytosol)
   Genes: g.207114.CDS.1173 or g.207114.CDS.2057 or g.207114.CDS.1424 or g.207114.CDS.1767

10. UDP-N-acetylglucosamine acyltransferase (UAGAAT), EC 2.3.1.129
   (R)-3-Hydroxytetradecanoyl-[acyl-carrier protein] + UDP-N-acetyl-alpha-D-glucosamine(2-) ⇌ acyl carrier protein + UDP-3-O-(3-hydroxytetradecanoyl)-N-acetylglucosamine  (cytosol)
   Genes: unknown gene

11. UDP-N-acetylglucosamine 1-carboxyvinyltransferase (EC 2.5.1.7) (UAGCVT_r)
   Phosphoenolpyruvate + UDP-N-acetyl-alpha-D-glucosamine(2-) ⇌ phosphate + UDP-N-acetyl-3-O-(1-carboxyvinyl)-D-glucosamine  (cytosol)
   Genes: g.207114.CDS.247